A KEGG organism pathway
Organism: Mycoplasmoides gallisepticum NC08_2008.031-4-3P (Prokaryotes > Bacteria > Mycoplasmatota > Mycoplasmoides)
The steps and any description are KEGG's general ones. This genome's genes are matched to them by orthology.

## Reactions
- D-Mannose 6-phosphate <=> D-Mannose 1-phosphate (R01818, EC 5.4.2.8). Catalysed by phosphomannomutase: cpsG_manB (HFMG08NCA_4394).
- D-Fructose 6-phosphate => D-Fructose 1,6-bisphosphate. ATP + D-Fructose 6-phosphate <=> ADP + D-Fructose 1,6-bisphosphate (R00756, EC 2.7.1.11). Catalysed by 6-phosphofructokinase 1: pfkA (HFMG08NCA_3542).
- D-Fructose 1,6-bisphosphate <=> D-Glyceraldehyde 3-phosphate. D-Fructose 1,6-bisphosphate <=> Glycerone phosphate + D-Glyceraldehyde 3-phosphate (R01068, EC 4.1.2.13). Catalysed by fructose-bisphosphate aldolase, class II: fba (HFMG08NCA_4943).
- D-Glyceraldehyde 3-phosphate <=> Glycerone phosphate (R01015, EC 5.3.1.1). Catalysed by triosephosphate isomerase (TIM): tpiA (HFMG08NCA_4384).
- D-Fructose 1-phosphate <=> Glycerone phosphate + D-Glyceraldehyde (R02568, EC 4.1.2.13). Catalysed by fructose-bisphosphate aldolase, class II: fba.
- D-Fructose => D-Fructose 1-phosphate. Protein N(pi)-phospho-L-histidine + D-Fructose <=> Protein histidine + D-Fructose 1-phosphate (R03232, EC 2.7.1.202). Catalysed by fructose PTS system EIIBC or EIIC component: fruA (HFMG08NCA_4971).
- D-Allose 6-phosphate <=> D-Allulose 6-phosphate (R09030, EC 5.3.1.6). Catalysed by ribose 5-phosphate isomerase B: rpiB (HFMG08NCA_1046).

The pathway described above: Fructose and mannose metabolism - Mycoplasmoides gallisepticum NC08_2008.031-4-3P
KEGG pathway mgan00051
Class: Metabolism > Carbohydrate metabolism
